Pathway: Microbial metabolism in diverse environments - Clostridium pasteurianum DSM 525 = ATCC 6013 (part 2 of 2)
KEGG pathway cpae01120
Organism: Clostridium pasteurianum DSM 525 = ATCC 6013 (Prokaryotes > Bacteria > Clostridia > Clostridium)
The steps and any description are KEGG's general ones. This genome's genes are matched to them by orthology.

## Further reactions
  4-Aminobutanoate <=> Succinate semialdehyde. 4-Aminobutanoate + 2-Oxoglutarate <=> Succinate semialdehyde + L-Glutamate (R01648, EC 2.6.1.19). Catalysed by 4-aminobutyrate aminotransferase / (S)-3-amino-2-methylpropionate transaminase / 5-aminovalerate transaminase: gabT1, puuE.
  L-Glutamate <=> L-Glutamyl-tRNA(Glu). tRNA(Glu) + L-Glutamate + ATP <=> L-Glutamyl-tRNA(Glu) + Diphosphate + AMP (R05578, EC 6.1.1.17). Catalysed by glutamyl-tRNA synthetase: gltX (CPAST_c14980).
  L-Glutamyl-tRNA(Glu) <=> (S)-4-Amino-5-oxopentanoate. L-Glutamyl-tRNA(Glu) + NADPH + H+ <=> (S)-4-Amino-5-oxopentanoate + tRNA(Glu) + NADP+ (R04109, EC 1.2.1.70). Catalysed by glutamyl-tRNA reductase: hemA (CPAST_c35190).
  (S)-4-Amino-5-oxopentanoate <=> 5-Aminolevulinate. 5-Aminolevulinate <=> (S)-4-Amino-5-oxopentanoate (R02272, EC 5.4.3.8). Catalysed by glutamate-1-semialdehyde 2,1-aminomutase: hemL (CPAST_c35160).
  5-Aminolevulinate <=> Porphobilinogen. 2 5-Aminolevulinate <=> Porphobilinogen + 2 H2O (R00036, EC 4.2.1.24). Catalysed by porphobilinogen synthase: hemB (CPAST_c12510).
  Porphobilinogen <=> Hydroxymethylbilane. 4 Porphobilinogen + H2O <=> Hydroxymethylbilane + 4 Ammonia (R00084, EC 2.5.1.61). Catalysed by hydroxymethylbilane synthase: hemC (CPAST_c35180).
  Hydroxymethylbilane <=> Uroporphyrinogen III. Hydroxymethylbilane <=> Uroporphyrinogen III + H2O (R03165, EC 4.2.1.75). Catalysed by uroporphyrinogen III methyltransferase / synthase: hemD (CPAST_c35170).
  Uroporphyrinogen III <=> Precorrin 2. 2 S-Adenosyl-L-methionine + Uroporphyrinogen III <=> 2 S-Adenosyl-L-homocysteine + Precorrin 2 (R03194, EC 2.1.1.107). Catalysed by uroporphyrinogen III methyltransferase / synthase: hemD.
  Isocitrate <=> 2-Oxoglutarate. Isocitrate + NAD+ <=> 2-Oxoglutarate + CO2 + NADH + H+ (R00709, EC 1.1.1.41). Catalysed by isocitrate dehydrogenase (NAD+): leuB1 (CPAST_c14680).
  3-Phospho-D-glycerate <=> 3-Phosphonooxypyruvate. 3-Phospho-D-glycerate + NAD+ <=> 3-Phosphonooxypyruvate + NADH + H+ (R01513, EC 1.1.1.95). Catalysed by D-3-phosphoglycerate dehydrogenase / 2-oxoglutarate reductase: CPAST_c00180, serA (CPAST_c31550).
  D-Glyceraldehyde 3-phosphate <=> 3-Phospho-D-glycerate. D-Glyceraldehyde 3-phosphate + NADP+ + H2O <=> 3-Phospho-D-glycerate + NADPH + H+ (R01058, EC 1.2.1.9). Catalysed by glyceraldehyde-3-phosphate dehydrogenase (NADP+): gapN (CPAST_c14110).
  Glycerone phosphate <=> Methylglyoxal. Glycerone phosphate <=> Methylglyoxal + Orthophosphate (R01016, EC 4.2.3.3). Catalysed by methylglyoxal synthase: mgsA (CPAST_c14450).
  D-Ribose 5-phosphate <=> 5-Phospho-alpha-D-ribose 1-diphosphate. ATP + D-Ribose 5-phosphate <=> AMP + 5-Phospho-alpha-D-ribose 1-diphosphate (R01049, EC 2.7.6.1). Catalysed by ribose-phosphate pyrophosphokinase: prs1 (CPAST_c11710), prs2 (CPAST_c37510).
  L-Serine <=> O-Acetyl-L-serine. L-Serine + Acetyl-CoA <=> O-Acetyl-L-serine + CoA (R00586, EC 2.3.1.30). Catalysed by serine O-acetyltransferase: cysE (CPAST_c13250).
  Hydrogen sulfide + O-Acetyl-L-serine <=> Acetate + L-Cysteine. O-Acetyl-L-serine + Hydrogen sulfide <=> L-Cysteine + Acetate (R00897, EC 2.5.1.47). Catalysed by cysteine synthase: cysK1 (CPAST_c16200), mccA (CPAST_c32580), cysK2 (CPAST_c33690), cysK3 (CPAST_c33820).
  L-Serine <=> 5,10-Methylenetetrahydromethanopterin. L-Serine + 5,6,7,8-Tetrahydromethanopterin <=> 5,10-Methylenetetrahydromethanopterin + Glycine + H2O (R09099, EC 2.1.2.1). Catalysed by glycine hydroxymethyltransferase: glyA.
  2-Phospho-D-glycerate <=> 3-Phospho-D-glycerate (R01518, EC 5.4.2.11, 5.4.2.12). Catalysed by 2,3-bisphosphoglycerate-dependent phosphoglycerate mutase: gpmA (CPAST_c29200); 2,3-bisphosphoglycerate-independent phosphoglycerate mutase: gpmI (CPAST_c28170); 2,3-bisphosphoglycerate-dependent phosphoglycerate mutase: CPAST_c11190.
  alpha-D-Glucose 6-phosphate <=> beta-D-Fructose 6-phosphate (R02740, EC 5.3.1.9). Catalysed by glucose-6-phosphate isomerase: pgi1, pgi2.
  Nicotinate <=> 6-Hydroxynicotinate. Nicotinate + NADP+ + H2O <=> 6-Hydroxynicotinate + NADPH + H+ (R01720, EC 1.17.1.5). Catalysed by nicotinate dehydrogenase FAD-subunit: ndhF1 (CPAST_c02860); nicotinate dehydrogenase small FeS subunit: ndhS1 (CPAST_c02870); nicotinate dehydrogenase large molybdopterin subunit: ndhL (CPAST_c02880).
  6-Hydroxynicotinate <=> 6-Oxo-1,4,5,6-tetrahydronicotinate. 6-Hydroxynicotinate + Reduced ferredoxin <=> 6-Oxo-1,4,5,6-tetrahydronicotinate + Oxidized ferredoxin (R03164, EC 1.3.7.1). Catalysed by 6-hydroxynicotinate reductase: hnr (CPAST_c02890).
  6-Oxo-1,4,5,6-tetrahydronicotinate <=> 2-Formylglutarate. 6-Oxo-1,4,5,6-tetrahydronicotinate + 2 H2O <=> 2-Formylglutarate + Ammonia (R07984, EC 3.5.2.18). Catalysed by enamidase: ena (CPAST_c02940).
  2-Formylglutarate <=> (S)-2-(Hydroxymethyl)glutarate. 2-Formylglutarate + NADH + H+ <=> (S)-2-(Hydroxymethyl)glutarate + NAD+ (R07985, EC 1.1.1.291). Catalysed by 2-hydroxymethylglutarate dehydrogenase: hgd (CPAST_c02850).
  D-Gluconic acid <=> 2-Keto-D-gluconic acid. D-Gluconic acid + NADP+ <=> 2-Keto-D-gluconic acid + NADPH + H+ (R01739, EC 1.1.1.215). Catalysed by glyoxylate/hydroxypyruvate/2-ketogluconate reductase: CPAST_c38400.
  2-Dehydro-3-deoxy-D-gluconate <=> (4S)-4,6-Dihydroxy-2,5-dioxohexanoate. 2-Dehydro-3-deoxy-D-gluconate + NAD+ <=> (4S)-4,6-Dihydroxy-2,5-dioxohexanoate + NADH + H+ (R01542, EC 1.1.1.127). Catalysed by 2-dehydro-3-deoxy-D-gluconate 5-dehydrogenase: kduD (CPAST_c27010).
  L-Aspartate 4-semialdehyde <=> (2S,4S)-4-Hydroxy-2,3,4,5-tetrahydrodipicolinate. L-Aspartate 4-semialdehyde + Pyruvate <=> (2S,4S)-4-Hydroxy-2,3,4,5-tetrahydrodipicolinate + H2O (R10147, EC 4.3.3.7). Catalysed by 4-hydroxy-tetrahydrodipicolinate synthase: dapA2 (CPAST_c08810), dapA1 (CPAST_c16590).
  Ammonia <=> L-Glutamine. ATP + L-Glutamate + Ammonia <=> ADP + Orthophosphate + L-Glutamine (R00253, EC 6.3.1.2). Catalysed by glutamine synthetase: glnA (CPAST_c38000).
  3'-Phosphoadenylyl sulfate <=> Adenylyl sulfate. 3'-Phosphoadenylyl sulfate + H2O <=> Adenylyl sulfate + Orthophosphate (R00508, EC 3.1.3.7). Catalysed by bifunctional oligoribonuclease and PAP phosphatase NrnA: nrnA (CPAST_c20350).
  O-Succinyl-L-homoserine + Hydrogen sulfide <=> L-Homocysteine + Succinate (R01288, EC 2.5.1.48). Catalysed by cystathionine gamma-synthase: metC4 (CPAST_c26360).
  Nitrogen <=> Ammonia. 16 ATP + Nitrogen + 8 Reduced ferredoxin + 8 H+ + 16 H2O <=> 16 Orthophosphate + 16 ADP + 8 Oxidized ferredoxin + 2 Ammonia + Hydrogen (R05185, EC 1.18.6.1). Catalysed by nitrogenase delta subunit: anfG; nitrogenase molybdenum-iron protein alpha chain: nifD1, nifE1, nifE2, nifD2, nifD3, nifE6, nifE7, nifD8, nifD4, nifD5, nifE8, nifE9, nifD6, anfD, nifD7; nitrogenase iron protein NifH: nifH1, nifH2, nifH3, nifH4, nifH5, nifH6; nitrogenase molybdenum-iron protein beta chain: anfK1, CPAST_c10430, CPAST_c10450, nifK1, CPAST_c15230, nifK2, CPAST_c21950, CPAST_c22050, CPAST_c23840, nifK4, CPAST_c33630, CPAST_c33670, CPAST_c33880, anfK2, nifK5.
  D-Glucose 1-phosphate <=> UDP-glucose. UTP + D-Glucose 1-phosphate <=> Diphosphate + UDP-glucose (R00289, EC 2.7.7.9). Catalysed by UTP--glucose-1-phosphate uridylyltransferase: gtaB1 (CPAST_c07960), gtaB2 (CPAST_c16950).
  UDP-glucose <=> UDP-glucuronate. UDP-glucose + H2O + 2 NAD+ <=> UDP-glucuronate + 2 NADH + 2 H+ (R00286, EC 1.1.1.22). Catalysed by UDPglucose 6-dehydrogenase: CPAST_c06510.
  O-Phospho-L-serine <=> L-Serine. O-Phospho-L-serine + H2O <=> L-Serine + Orthophosphate (R00582, EC 3.1.3.3). Catalysed by phosphoserine phosphatase: pspA (CPAST_c25090).
  Ethanol <=> Acetaldehyde. Ethanol + NAD+ <=> Acetaldehyde + NADH + H+ (R00754, EC 1.1.1.1). Catalysed by acetaldehyde dehydrogenase / alcohol dehydrogenase: adhE1, adhE2, adhE3, adhE4.
  D-Fructose 1-phosphate <=> Glycerone phosphate. D-Fructose 1-phosphate <=> Glycerone phosphate + D-Glyceraldehyde (R02568, EC 4.1.2.13). Catalysed by fructose-bisphosphate aldolase, class II: iolJ, fba.
  beta-D-Glucose <=> beta-D-Glucose 6-phosphate. ATP + beta-D-Glucose <=> ADP + beta-D-Glucose 6-phosphate (R01600, EC 2.7.1.2). Catalysed by glucokinase: glcK (CPAST_c31900).
  alpha-D-Glucose <=> alpha-D-Glucose 6-phosphate. ATP + alpha-D-Glucose <=> ADP + alpha-D-Glucose 6-phosphate (R01786, EC 2.7.1.2). Catalysed by glucokinase: glcK.
  D-Glucose 1-phosphate <=> alpha-D-Glucose 6-phosphate (R00959, EC 5.4.2.2). Catalysed by phosphoglucomutase: pgcA1 (CPAST_c16930).
  Butanal <=> Butanoyl-CoA. Butanal + CoA + NAD+ <=> Butanoyl-CoA + NADH + H+ (R01172, EC 1.2.1.10). Catalysed by acetaldehyde dehydrogenase / alcohol dehydrogenase: adhE1, adhE2, adhE3, adhE4.
  Butanoyl-CoA <=> Crotonoyl-CoA. Butanoyl-CoA + NAD+ <=> Crotonoyl-CoA + NADH + H+ (R01171, EC 1.3.1.44). Catalysed by enoyl-[acyl-carrier protein] reductase / trans-2-enoyl-CoA reductase (NAD+): ccel (CPAST_c16150).
  Butanoyl-CoA <=> Crotonoyl-CoA. Butanoyl-CoA + FAD <=> FADH2 + Crotonoyl-CoA (R01175, EC 1.3.8.1). Catalysed by butyryl-CoA dehydrogenase: bcd2 (CPAST_c11000), bcd3 (CPAST_c28620).
  myo-Inositol <=> 2,4,6/3,5-Pentahydroxycyclohexanone. myo-Inositol + NAD+ <=> 2,4,6/3,5-Pentahydroxycyclohexanone + NADH + H+ (R01183, EC 1.1.1.18). Catalysed by myo-inositol 2-dehydrogenase / D-chiro-inositol 1-dehydrogenase: iolG (CPAST_c10950).
  2,4,6/3,5-Pentahydroxycyclohexanone <=> 3D-3,5/4-Trihydroxycyclohexane-1,2-dione. 2,4,6/3,5-Pentahydroxycyclohexanone <=> 3D-3,5/4-Trihydroxycyclohexane-1,2-dione + H2O (R02782, EC 4.2.1.44). Catalysed by inosose dehydratase: iolE (CPAST_c10960).
  3D-3,5/4-Trihydroxycyclohexane-1,2-dione <=> 5-Deoxy-D-glucuronate. 3D-3,5/4-Trihydroxycyclohexane-1,2-dione + H2O <=> 5-Deoxy-D-glucuronate (R08603, EC 3.7.1.22). Catalysed by 3D-(3,5/4)-trihydroxycyclohexane-1,2-dione acylhydrolase (decyclizing): CPAST_c10940.
  5-Deoxy-D-glucuronate <=> 2-Deoxy-5-keto-D-gluconic acid (R08503, EC 5.3.1.30). Catalysed by 5-deoxy-glucuronate isomerase: iolB (CPAST_c10930).
  2-Deoxy-5-keto-D-gluconic acid <=> 2-Deoxy-5-keto-D-gluconic acid 6-phosphate. 2-Deoxy-5-keto-D-gluconic acid + ATP <=> 2-Deoxy-5-keto-D-gluconic acid 6-phosphate + ADP (R05661, EC 2.7.1.92). Catalysed by 5-dehydro-2-deoxygluconokinase: iolC (CPAST_c10920).
  Benzoyl phosphate <=> Benzoate. Benzoyl phosphate + H2O <=> Benzoate + Orthophosphate (R01421, EC 3.6.1.7). Catalysed by acylphosphatase: acyP (CPAST_c21980).
  L-Homoserine <=> O-Phospho-L-homoserine. ATP + L-Homoserine <=> ADP + O-Phospho-L-homoserine (R01771, EC 2.7.1.39). Catalysed by homoserine kinase: thrB (CPAST_c14080).
  O-Phospho-L-homoserine <=> L-Threonine. O-Phospho-L-homoserine + H2O <=> L-Threonine + Orthophosphate (R01466, EC 4.2.3.1). Catalysed by threonine synthase: thrC1 (CPAST_c14060), thrC2 (CPAST_c31220).
  L-Homoserine <=> L-Aspartate 4-semialdehyde. L-Homoserine + NAD+ <=> L-Aspartate 4-semialdehyde + NADH + H+ (R01773, EC 1.1.1.3). Catalysed by homoserine dehydrogenase: hom (CPAST_c14070).
  L-Homoserine <=> L-Aspartate 4-semialdehyde. L-Homoserine + NADP+ <=> L-Aspartate 4-semialdehyde + NADPH + H+ (R01775, EC 1.1.1.3). Catalysed by homoserine dehydrogenase: hom.
  L-Homoserine <=> O-Succinyl-L-homoserine. Succinyl-CoA + L-Homoserine <=> CoA + O-Succinyl-L-homoserine (R01777, EC 2.3.1.46). Catalysed by homoserine O-succinyltransferase/O-acetyltransferase: metA1 (CPAST_c26990), metA2 (CPAST_c35990).
  (S)-Lactate <=> Pyruvate. (S)-Lactate + NAD+ <=> Pyruvate + NADH + H+ (R00703, EC 1.1.1.27). Catalysed by L-lactate dehydrogenase: ldh1 (CPAST_c17540), ldh (CPAST_c27630).
  N-Succinyl-LL-2,6-diaminoheptanedioate <=> LL-2,6-Diaminoheptanedioate. N-Succinyl-LL-2,6-diaminoheptanedioate + H2O <=> Succinate + LL-2,6-Diaminoheptanedioate (R02734, EC 3.5.1.18). Catalysed by succinyl-diaminopimelate desuccinylase: pepV1 (CPAST_c09540), pepV2 (CPAST_c32280).
  LL-2,6-Diaminoheptanedioate <=> meso-2,6-Diaminoheptanedioate (R02735, EC 5.1.1.7). Catalysed by diaminopimelate epimerase: dapF (CPAST_c18730).
  meso-2,6-Diaminoheptanedioate <=> L-Lysine. meso-2,6-Diaminoheptanedioate <=> L-Lysine + CO2 (R00451, EC 4.1.1.20). Catalysed by diaminopimelate decarboxylase: lysA (CPAST_c12330).
  D-Fructose <=> D-Fructose 1-phosphate. Protein N(pi)-phospho-L-histidine + D-Fructose <=> Protein histidine + D-Fructose 1-phosphate (R03232, EC 2.7.1.202). Catalysed by fructose PTS system EIIBC or EIIC component: fruA2 (CPAST_c39140), fruA3 (CPAST_c39910).
  2-Carboxy-2,5-dihydro-5-oxofuran-2-acetate <=> 2-Oxo-2,3-dihydrofuran-5-acetate. 2-Carboxy-2,5-dihydro-5-oxofuran-2-acetate <=> 2-Oxo-2,3-dihydrofuran-5-acetate + CO2 (R03470, EC 4.1.1.44). Catalysed by 4-carboxymuconolactone decarboxylase: CPAST_c15840, CPAST_c27510, CPAST_c31130.
  Butanal <=> 1-Butanol. Butanal + NADH + H+ <=> 1-Butanol + NAD+ (R03544, EC 1.1.1.-). Catalysed by butanol dehydrogenase: bdhA1 (CPAST_c04370).
  Butanal <=> 1-Butanol. Butanal + NADPH + H+ <=> 1-Butanol + NADP+ (R03545, EC 1.1.1.-). Catalysed by butanol dehydrogenase: bdhA1.
  D-Allose 6-phosphate <=> D-Allulose 6-phosphate (R09030, EC 5.3.1.6). Catalysed by ribose 5-phosphate isomerase B: rpiB1, rpiB2.
  2,3,4,5-Tetrahydrodipicolinate <=> (2S,4S)-4-Hydroxy-2,3,4,5-tetrahydrodipicolinate. 2,3,4,5-Tetrahydrodipicolinate + NAD+ + H2O <=> (2S,4S)-4-Hydroxy-2,3,4,5-tetrahydrodipicolinate + NADH + H+ (R04198, EC 1.17.1.8). Catalysed by 4-hydroxy-tetrahydrodipicolinate reductase: dapB (CPAST_c16580).
  2,3,4,5-Tetrahydrodipicolinate <=> (2S,4S)-4-Hydroxy-2,3,4,5-tetrahydrodipicolinate. 2,3,4,5-Tetrahydrodipicolinate + NADP+ + H2O <=> (2S,4S)-4-Hydroxy-2,3,4,5-tetrahydrodipicolinate + NADPH + H+ (R04199, EC 1.17.1.8). Catalysed by 4-hydroxy-tetrahydrodipicolinate reductase: dapB.
  2,3,4,5-Tetrahydrodipicolinate <=> N-Succinyl-2-L-amino-6-oxoheptanedioate. Succinyl-CoA + 2,3,4,5-Tetrahydrodipicolinate + H2O <=> CoA + N-Succinyl-2-L-amino-6-oxoheptanedioate (R04365, EC 2.3.1.117). Catalysed by 2,3,4,5-tetrahydropyridine-2,6-dicarboxylate N-succinyltransferase: dapH (CPAST_c16560).
  N-Succinyl-LL-2,6-diaminoheptanedioate <=> N-Succinyl-2-L-amino-6-oxoheptanedioate. N-Succinyl-LL-2,6-diaminoheptanedioate + 2-Oxoglutarate <=> N-Succinyl-2-L-amino-6-oxoheptanedioate + L-Glutamate (R04475, EC 2.6.1.17). Catalysed by acetylornithine/N-succinyldiaminopimelate aminotransferase: argD1 (CPAST_c04980), argD2 (CPAST_c16500).
  Chloroacetaldehyde <=> Chloroacetic acid. Chloroacetaldehyde + NAD+ + H2O <=> Chloroacetic acid + NADH + H+ (R05286, EC 1.2.1.3). Catalysed by aldehyde dehydrogenase (NAD+): aldA.
  trans-3-Chloro-2-propene-1-ol <=> trans-3-Chloroallyl aldehyde. trans-3-Chloro-2-propene-1-ol + NAD+ <=> trans-3-Chloroallyl aldehyde + NADH + H+ (R05233, EC 1.1.1.1). Catalysed by acetaldehyde dehydrogenase / alcohol dehydrogenase: adhE1, adhE2, adhE3, adhE4.
  trans-3-Chloroallyl aldehyde <=> trans-3-Chloroacrylic acid. trans-3-Chloroallyl aldehyde + H2O <=> trans-3-Chloroacrylic acid + 2 H+ (R05237, EC 1.2.1.3). Catalysed by aldehyde dehydrogenase (NAD+): aldA.
  cis-3-Chloro-2-propene-1-ol <=> cis-3-Chloroallyl aldehyde. cis-3-Chloro-2-propene-1-ol + NAD+ <=> cis-3-Chloroallyl aldehyde + NADH + H+ (R05234, EC 1.1.1.1). Catalysed by acetaldehyde dehydrogenase / alcohol dehydrogenase: adhE1, adhE2, adhE3, adhE4.
  cis-3-Chloroallyl aldehyde <=> cis-3-Chloroacrylic acid. cis-3-Chloroallyl aldehyde + H2O <=> cis-3-Chloroacrylic acid + 2 H+ (R05238, EC 1.2.1.3). Catalysed by aldehyde dehydrogenase (NAD+): aldA.
  Phenylpropanoate <=> trans-Cinnamate. Phenylpropanoate + NAD+ <=> trans-Cinnamate + NADH + H+ (R02252, EC 1.3.1.31). Catalysed by 2-enoate reductase: fldZ (CPAST_c07300).
  Lactoyl-CoA <=> (S)-Lactate. Lactoyl-CoA + Acetate <=> (S)-Lactate + Acetyl-CoA (R05508, EC 2.8.3.1). Catalysed by propionate CoA-transferase: ydiF (CPAST_c10990), CPAST_c39970.
  D-Mannonate <=> 2-Dehydro-3-deoxy-D-gluconate. D-Mannonate <=> 2-Dehydro-3-deoxy-D-gluconate + H2O (R05606, EC 4.2.1.8). Catalysed by mannonate dehydratase: uxuA2 (CPAST_c27060).
  1-Hydroxymethylnaphthalene <=> 1-Naphthaldehyde. 1-Hydroxymethylnaphthalene + NAD+ <=> 1-Naphthaldehyde + NADH + H+ (R06917, EC 1.1.1.1). Catalysed by acetaldehyde dehydrogenase / alcohol dehydrogenase: adhE1, adhE2, adhE3, adhE4.
  (2-Naphthyl)methanol <=> 2-Naphthaldehyde. (2-Naphthyl)methanol + NAD+ <=> 2-Naphthaldehyde + NADH + H+ (R06927, EC 1.1.1.1). Catalysed by acetaldehyde dehydrogenase / alcohol dehydrogenase: adhE1, adhE2, adhE3, adhE4.
  3-Hydroxy-5-oxohexanoate <=> 3-Hydroxy-5-oxohexanoyl-CoA. 3-Hydroxy-5-oxohexanoate + Acetyl-CoA <=> 3-Hydroxy-5-oxohexanoyl-CoA + Acetate (R07832, EC 2.8.3.8). Catalysed by acetate CoA/acetoacetate CoA-transferase alpha subunit: atoD (CPAST_c08850), ctfA (CPAST_c15170); acetate CoA/acetoacetate CoA-transferase beta subunit: ctfB1 (CPAST_c08840), ctfB2 (CPAST_c15180).
  2,4-Diamino-6-nitrotoluene <=> 2,4-Diamino-6-hydroxylaminotoluene (R08034, EC 1.12.99.6, 1.2.7.4). Catalysed by anaerobic carbon-monoxide dehydrogenase iron sulfur subunit: cooF; anaerobic carbon-monoxide dehydrogenase catalytic subunit: cooS, cooS1; hydrogenase large subunit: CPAST_c07070; hydrogenase small subunit: CPAST_c07060.
  1D-chiro-Inositol <=> 1-Keto-D-chiro-inositol. 1D-chiro-Inositol + NAD+ <=> 1-Keto-D-chiro-inositol + NADH + H+ (R09951, EC 1.1.1.369). Catalysed by myo-inositol 2-dehydrogenase / D-chiro-inositol 1-dehydrogenase: iolG.
  scyllo-Inositol <=> 2,4,6/3,5-Pentahydroxycyclohexanone. scyllo-Inositol + NADP+ <=> 2,4,6/3,5-Pentahydroxycyclohexanone + NADPH + H+ (R09954, EC 1.1.1.-). Catalysed by scyllo-inositol 2-dehydrogenase (NADP+): CPAST_c04190.

## Modules complete in this genome
  Pentose phosphate pathway, non-oxidative phase, fructose-6P => ribose-5P (M00007)
  Phosphate acetyltransferase-acetate kinase pathway, acetyl-CoA => acetate (M00579)
  Nitrogen fixation, nitrogen => ammonia (M00175)
